Path2Models BMID000000142097: Nitrotoluene degradation
Organism: Sulfolobus acidocaldarius N8
1 reaction and 7 genes.
The model assigns no subsystems; reactions are grouped by the KEGG pathway of their KEGG reaction, so a group may be only a fragment of its pathway. Arrows are two-way because the pipeline did not curate directions.

1. R08034, EC 1.12.7.2, 1.12.99.6, 1.2.7.1, 1.2.7.4, 1.2.99.2, 2.1.1.245
   2,4-Diamino-6-nitrotoluene <-> 2,4-Diamino-6-hydroxylaminotoluene  (intracellular)
   Genes: SACN8_RS05190 or SACN8_RS10665 or SACN8_RS10670 or SACN8_RS10675 or porB or cutB or cutC or cutB or cutC

Genes: SACN8_RS05190, SACN8_RS10665, SACN8_RS10670, SACN8_RS10675, porB, cutB, cutC